Organism: Homo sapiens
Category: Metabolic

Summary
A triglyceride (TG, triacylglycerol, TAG, or triacylglyceride) is an ester derived from glycerol and three fatty acids. Triglycerides are the main constituents of body fat in humans and other animals, as well as vegetable fat. They are also present in the blood to enable the bidirectional transference of adipose fat and blood glucose from the liver, and are a major component of human skin oils. (Wikipedia) De novo biosynthesis of triglycerides is also known as the phosphatidic acid pathway, and it is mainly associated with the liver and adipose tissue. All membrane-localized enzymes are coloured dark green in the image. First, dihydroxyacetone phosphate (or glycerone phosphate) from glycolysis is used by the cytosolic enzyme glycerol-3-phosphate dehydrogenase [NAD(+)] to synthesize sn-glycerol 3-phosphate. Second, the mitochondrial outer membrane enzyme glycerol-3-phosphate acyltransferase esterifies an acyl-group to the sn-1 position of sn-glycerol 3-phosphate to form 1-acyl-sn-glycerol 3-phosphate (lysophosphatidic acid or LPA). The next three steps are localized to the endoplasmic reticulum membrane. The enzyme 1-acyl-sn-glycerol-3-phosphate acyltransferase converts LPA into phosphatidic acid (1,2-diacyl-sn-glycerol 3-phosphate) by esterifying an acyl-group to the sn-2 position of the glycerol backbone. Next, magnesium-dependent phosphatidate phosphatase catalyzes the conversion of phosphatidic acid into diacylglycerol. Last, the enzyme diacylglycerol O-acyltransferase synthesizes triacylglycerol from diacylglycerol and a fatty acyl-CoA.

Reactions and transport
1. NADH + Dihydroxyacetone phosphate + Hydrogen Ion => NAD + Glycerol 3-phosphate; catalysed by Glycerol-3-phosphate dehydrogenase [NAD(+)], cytoplasmic (GPD1)
2. Anteisopentacosanoyl-CoA + Glycerol 3-phosphate => Coenzyme A + LPA(a-25:0/0:0); catalysed by Glycerol-3-phosphate acyltransferase 1, mitochondrial (GPAM)
3. LPA(a-25:0/0:0) + Lauroyl-CoA => Coenzyme A + PA(a-25:0/12:0); catalysed by 1-acyl-sn-glycerol-3-phosphate acyltransferase alpha (AGPAT1)
4. Water + PA(a-25:0/12:0) => Phosphate + DG(a-25:0/12:0/0:0); catalysed by Phosphatidate phosphatase LPIN1 (LPIN1)
5. Lauroyl-CoA + DG(a-25:0/12:0/0:0) => Coenzyme A + TG(a-25:0/12:0/12:0); catalysed by Diacylglycerol O-acyltransferase 1 (DGAT1)

Linked pathways
Glycolysis via Dihydroxyacetone phosphate

Proteins
Glycerol-3-phosphate acyltransferase 1, mitochondrial (GPAM, Q9HCL2); Glycerol-3-phosphate dehydrogenase [NAD(+)], cytoplasmic (GPD1, P21695); 1-acyl-sn-glycerol-3-phosphate acyltransferase alpha (AGPAT1, Q99943); Diacylglycerol O-acyltransferase 1 (DGAT1, O75907); Phosphatidate phosphatase LPIN1 (LPIN1, Q14693)

Metabolites
Anteisopentacosanoyl-CoA; Coenzyme A; DG(a-25:0/12:0/0:0); Dihydroxyacetone phosphate; Glycerol 3-phosphate; Hydrogen Ion; LPA(a-25:0/0:0); Lauroyl-CoA; NAD; NADH; PA(a-25:0/12:0); Phosphate; TG(a-25:0/12:0/12:0); Water

References
PMID 18238778, PMID 21873652, PMID 16214399, PMID 8944226, PMID 24549054, PMID 7772607, PMID 14702039, PMID 17974005

Pathway: De Novo Triacylglycerol Biosynthesis TG(a-25:0/12:0/12:0) (SMP0038765, PW039669)